A KEGG organism pathway
Organism: Helicobacter pylori oki828 (Prokaryotes > Bacteria > Campylobacterota > Helicobacter)
Projected from a reference pathway through KEGG orthologs, so not all of it need apply to this organism.

[Reaction sequence 1]
1) L-Serine => O-Acetyl-L-serine. L-Serine + Acetyl-CoA <=> O-Acetyl-L-serine + CoA (R00586, EC 2.3.1.30). Catalysed by serine O-acetyltransferase: HPOKI828_06100.
2) O-Acetyl-L-serine + Hydrogen sulfide => L-Cysteine. O-Acetyl-L-serine + Hydrogen sulfide <=> L-Cysteine + Acetate (R00897, EC 2.5.1.47). Catalysed by cysteine synthase: HPOKI828_00615.

Name of this pathway: Sulfur metabolism - Helicobacter pylori oki828
KEGG pathway hpyh00920
Class: Metabolism > Energy metabolism

[Modules complete in this genome]
- Cysteine biosynthesis, serine => cysteine (M00021)
